Path2Models BMID000000142766: Polyketide sugar unit biosynthesis
Organism: Pseudomonas fluorescens A506
4 reactions and 6 genes.
The model assigns no subsystems; reactions are grouped by the KEGG pathway of their KEGG reaction, so a group may be only a fragment of its pathway. Arrows are two-way because the pipeline did not curate directions.

reaction | equation | compartment | EC | gene rule | PMID
dTDP-6-deoxy-L-talose:NADP+ 4-oxidoreductase | H(+) + dTDP-4-dehydro-6-deoxy-L-mannose(2-) + NADPH ⇌ NADP(+) + dTDP-6-deoxy-beta-L-mannose | intracellular | 1.1.1.133, 1.1.1.134 | PflA506_0285 or PflA506_4780 | -
dTDP-4-dehydro-6-deoxy-D-glucose 3,5-epimerase | dTDP-4-dehydro-6-deoxy-L-mannose(2-) ⇌ dTDP-4-dehydro-6-deoxy-alpha-D-glucose | intracellular | 5.1.3.13 | PflA506_0286 | -
dTDPglucose 4,6-hydro-lyase | H2O + dTDP-4-dehydro-6-deoxy-alpha-D-glucose ⇌ dTDP-alpha-D-glucose | intracellular | 4.2.1.46 | PflA506_0288 | -
dTTP:alpha-D-glucose-1-phosphate thymidylyltransferase | H(+) + diphosphate(3-) + dTDP-alpha-D-glucose ⇌ H(+) + dTTP(3-) + alpha-D-glucose 1-phosphate(2-) | intracellular | 2.7.7.24, 2.7.7.33 | PflA506_0287 or PflA506_1706 | -

Genes: PflA506_0285, PflA506_4780, PflA506_0286, PflA506_0288, PflA506_0287, PflA506_1706